One subsystem of ARA (lmarmiesse/TIMViz), a genome-scale metabolic model of Arabidopsis thaliana: 6 reactions and 24 genes.

reaction | equation | compartment | EC | gene rule | PMID
AGMATINE-DEIMINASE-RXN | agmatine + H2O → ammonia + H+ + N-carbamoylputrescine | cytosol | 3.5.3.12 | EMB1873 | -
N-CARBAMOYLPUTRESCINE-AMIDASE-RXN | H+ + H2O + N-carbamoylputrescine → ammonia + putrescine + CO2 | cytosol | 3.5.1.53 | GQT-172 or NLP1 | -
SPERMIDINESYN-RXN | putrescine + S-adenosyl-L-methioninamine → H+ + spermidine + S-methyl-5'-thioadenosine | cytosol | 2.5.1.16 | GQT-2854 or SPDS3 or SPDS1 or SPDS2 | -
SAMDECARB-RXN | H+ + S-adenosyl-L-methionine → CO2 + S-adenosyl-L-methioninamine | cytosol | 4.1.1.50 | AT3G25570 or BUD2 or AT5G15950 or GQT-2553 or GQT-2068 or GQT-2067 or GQT-1263 or SAMDC or AT3G25570 or BUD2 or AT5G15950 or GQT-2553 or GQT-2068 or GQT-2067 or GQT-1263 or SAMDC | -
SPERMINE-SYNTHASE-RXN | spermidine + S-adenosyl-L-methioninamine → H+ + spermine + S-methyl-5'-thioadenosine | cytosol | 2.5.1.22 | GQT-2504 or GQT-2503 or GQT-2502 or GQT-2501 or GQT-2500 or SPDS3 or ACL5 | -
ARGDECARBOX-RXN | H+ + L-arginine → agmatine + CO2 | cytosol | 4.1.1.19 | GQT-1021 or ADC1 or ADC2 or GQT-1021 or ADC1 or ADC2 | -

Genes: EMB1873, GQT-172, NLP1, GQT-2504, GQT-2503, GQT-2502, GQT-2501, GQT-2500, SPDS3, ACL5, AT3G25570, BUD2, AT5G15950, GQT-2553, GQT-2068, GQT-2067, GQT-1263, SAMDC, GQT-1021, ADC1, ADC2, GQT-2854, SPDS1, SPDS2

Subsystem: superpathway of polyamine biosynthesis II